Glycerophospholipid metabolism in Bifidobacterium coryneforme
Subsystem of KBase model GCF_000737865.1, a genome-scale metabolic model of Bifidobacterium coryneforme. It holds 72 reactions and 8 genes.
The model file names no subsystems; reactions are grouped by the subsystem or pathway that their identifiers have in BiGG, VMH, KEGG or MetaCyc, so a group may be only a fragment of its pathway.

1. Lysophospholipase L1 (2-acylglycerophosphoethanolamine, n-C16:1) (periplasm) (rxn08807_c0), EC 3.1.1.5
   H2O + 1-Acyl-sn-glycero-3-phosphoethanolamine hexadec-9-enoyl <=> H+ + Glycerophosphoethanolamine + hexadecenoate  (cytosol)
   Genes: bcor_RS00360

2. Lysophospholipase L2 (2-acylglycerophosphoethanolamine, n-C12:0) (rxn08838_c0), EC 3.1.1.5
   H2O + 2-Acyl-sn-glycero-3-phosphoethanolamine dodecanoyl <=> H+ + Glycerophosphoethanolamine + ddca  (cytosol)
   Genes: bcor_RS00360

3. Lysophospholipase L1 (2-acylglycerophosphoethanolamine, n-C18:1) (periplasm) (rxn08809_c0), EC 3.1.1.5
   H2O + L-2-Lysophosphatidylethanolamine <=> H+ + Glycerophosphoethanolamine + octadecenoate  (cytosol)
   Genes: bcor_RS00360

4. Lysophospholipase L2 (2-acylglycerophosphoethanolamine, n-C16:0) (rxn08841_c0), EC 3.1.1.5
   H2O + 2-Acyl-sn-glycero-3-phosphoethanolamine (n-C16:0) <=> H+ + Palmitate + Glycerophosphoethanolamine  (cytosol)
   Genes: bcor_RS00360

5. Lysophospholipase L1 (2-acylglycerophosphotidate, n-C16:0) (periplasm) (rxn08799_c0), EC 3.1.1.5
   H2O + 1-hexadecanoyl-sn-glycerol 3-phosphate <=> 2 H+ + Glycerol-3-phosphate + Palmitate  (cytosol)
   Genes: bcor_RS00360

6. Lysophospholipase L2 (2-acylglycerophosphotidate, n-C12:0) (rxn08817_c0), EC 3.1.1.5
   H2O + 2-dodecanoyl-sn-glycerol 3-phosphate <=> 2 H+ + Glycerol-3-phosphate + ddca  (cytosol)
   Genes: bcor_RS00360

7. Lysophospholipase L1 (2-acylglycerophosphotidate, n-C12:0) (periplasm) (rxn08796_c0), EC 3.1.1.5
   H2O + 1-dodecanoyl-sn-glycerol 3-phosphate <=> H+ + Glycerol-3-phosphate + ddca  (cytosol)
   Genes: bcor_RS00360

8. Lysophospholipase L2 (2-acylglycerophosphotidate, n-C18:1) (rxn08823_c0), EC 3.1.1.5
   H2O + 2-octadec-11-enoyl-sn-glycerol 3-phosphate <=> 2 H+ + Glycerol-3-phosphate + octadecenoate  (cytosol)
   Genes: bcor_RS00360

9. Glycerophosphodiester phosphodiesterase (Glycerophosphoglycerol) (rxn08669_c0), EC 3.1.4.46
   H2O + Glycerophosphoglycerol <=> H+ + Glycerol-3-phosphate + Glycerol  (cytosol)
   Genes: bcor_RS06685

10. Lysophospholipase L1 (2-acylglycerophosphotidate, n-C18:1) (periplasm) (rxn08802_c0), EC 3.1.1.5
   H2O + 1-octadec-11-enoyl-sn-glycerol 3-phosphate <=> 2 H+ + Glycerol-3-phosphate + octadecenoate  (cytosol)
   Genes: bcor_RS00360

11. sn-Glycerol-3-phosphate:NADP+ 2-oxidoreductase (rxn00612_c0), EC 1.1.1.94
   NADP + Glycerol-3-phosphate <=> NADPH + H+ + Glycerone-phosphate  (cytosol)
   Genes: bcor_RS01195

12. sn-Glycerol-3-phosphate:NAD+ 2-oxidoreductase (rxn00611_c0), EC 1.1.1.8, 1.1.1.94
   NAD + Glycerol-3-phosphate <=> NADH + H+ + Glycerone-phosphate  (cytosol)
   Genes: bcor_RS01195

13. Phosphatidylglycerol synthase (n-C16:0) (rxn09111_c0), EC 2.7.8.5
   Glycerol-3-phosphate + CDP-1,2-dihexadecanoylglycerol <=> CMP + Phosphatidylglycerophosphate dihexadecanoyl  (cytosol)
   Genes: bcor_RS03065 and pgsA [bcor_RS02560] and pgsA [bcor_RS03325]

14. Phosphatidylglycerol synthase (n-C18:1) (rxn09114_c0), EC 2.7.8.5
   Glycerol-3-phosphate + CDP-1,2-dioctadec-11-enoylglycerol <=> CMP + Phosphatidylglycerophosphate dioctadec-11-enoyl  (cytosol)
   Genes: bcor_RS03065 and pgsA [bcor_RS03325] and pgsA [bcor_RS02560]

15. Lysophospholipase L2 (2-acylglycerophosphotidate, n-C18:0) (rxn08822_c0), EC 3.1.1.5
   H2O + 2-octadecanoyl-sn-glycerol 3-phosphate <=> 2 H+ + Glycerol-3-phosphate + ocdca  (cytosol)
   Genes: bcor_RS00360

16. Lysophospholipase L1 (2-acylglycerophosphotidate, n-C18:0) (periplasm) (rxn08801_c0), EC 3.1.1.5
   H2O + 1-octadecanoyl-sn-glycerol 3-phosphate <=> H+ + Glycerol-3-phosphate + ocdca  (cytosol)
   Genes: bcor_RS00360

17. Lysophospholipase L2 (2-acylglycerophosphotidate, n-C16:1) (rxn08821_c0), EC 3.1.1.5
   H2O + 2-hexadec-9-enoyl-sn-glycerol 3-phosphate <=> 2 H+ + Glycerol-3-phosphate + hexadecenoate  (cytosol)
   Genes: bcor_RS00360

18. Phosphatidylglycerol synthase (n-C18:0) (rxn09113_c0), EC 2.7.8.5
   Glycerol-3-phosphate + CDP-1,2-dioctadecanoylglycerol <=> CMP + Phosphatidylglycerophosphate dioctadecanoyl  (cytosol)
   Genes: bcor_RS03065 and pgsA [bcor_RS02560] and pgsA [bcor_RS03325]

19. Lysophospholipase L2 (2-acylglycerophosphotidate, n-C16:0) (rxn08820_c0), EC 3.1.1.5
   H2O + 2-hexadecanoyl-sn-glycerol 3-phosphate <=> 2 H+ + Glycerol-3-phosphate + Palmitate  (cytosol)
   Genes: bcor_RS00360

20. Phosphatidylglycerol synthase (n-C14:1) (rxn09110_c0), EC 2.7.8.5
   Glycerol-3-phosphate + CDP-1,2-ditetradec-7-enoylglycerol <=> CMP + Phosphatidylglycerophosphate ditetradec-7-enoyl  (cytosol)
   Genes: bcor_RS03065 and pgsA [bcor_RS03325] and pgsA [bcor_RS02560]

21. sn-Glycero-3-phosphoethanolamine glycerophosphohydrolase (rxn01073_c0), EC 3.1.4.2, 3.1.4.46
   H2O + Glycerophosphoethanolamine <=> H+ + Glycerol-3-phosphate + Aminoethanol  (cytosol)
   Genes: bcor_RS06685

22. Lysophospholipase L2 (2-acylglycerophosphotidate, n-C14:0) (rxn08818_c0), EC 3.1.1.5
   H2O + 2-tetradecanoyl-sn-glycerol 3-phosphate <=> 2 H+ + Glycerol-3-phosphate + Myristic acid  (cytosol)
   Genes: bcor_RS00360

23. Phosphatidylglycerol synthase (n-C14:0) (rxn09109_c0), EC 2.7.8.5
   Glycerol-3-phosphate + CDP-1,2-ditetradecanoylglycerol <=> CMP + Phosphatidylglycerophosphate ditetradecanoyl  (cytosol)
   Genes: bcor_RS03065 and pgsA [bcor_RS03325] and pgsA [bcor_RS02560]

24. Lysophospholipase L1 (2-acylglycerophosphotidate, n-C16:1) (periplasm) (rxn08800_c0), EC 3.1.1.5
   H2O + 1-hexadec-9-enoyl-sn-glycerol 3-phosphate <=> 2 H+ + Glycerol-3-phosphate + hexadecenoate  (cytosol)
   Genes: bcor_RS00360

25. Lysophospholipase L1 (2-acylglycerophosphotidate, n-C14:0) (periplasm) (rxn08797_c0), EC 3.1.1.5
   H2O + 1-tetradecanoyl-sn-glycerol 3-phosphate <=> H+ + Glycerol-3-phosphate + Myristic acid  (cytosol)
   Genes: bcor_RS00360

26. Phosphatidylglycerol synthase (n-C12:0) (rxn09108_c0), EC 2.7.8.5
   Glycerol-3-phosphate + CDP-1,2-didodecanoylglycerol <=> CMP + Phosphatidylglycerophosphate didodecanoyl  (cytosol)
   Genes: bcor_RS03065 and pgsA [bcor_RS02560] and pgsA [bcor_RS03325]

27. Phosphatidylglycerol synthase (n-C16:1) (rxn09112_c0), EC 2.7.8.5
   Glycerol-3-phosphate + CDP-1,2-dihexadec-9-enoylglycerol <=> CMP + Phosphatidylglycerophosphate dihexadec-9-enoyl  (cytosol)
   Genes: bcor_RS03065 and pgsA [bcor_RS03325] and pgsA [bcor_RS02560]

28. Lysophospholipase L2 (2-acylglycerophosphoethanolamine, n-C14:0) (rxn08839_c0), EC 3.1.1.5
   H2O + 2-Acyl-sn-glycero-3-phosphoethanolamine tetradecanoyl <=> H+ + Glycerophosphoethanolamine + Myristic acid  (cytosol)
   Genes: bcor_RS00360

29. Lysophospholipase L2 (2-acylglycerophosphoethanolamine, n-C18:1) (rxn08844_c0), EC 3.1.1.5
   H2O + 2-Acyl-sn-glycero-3-phosphoethanolamine octadec-11-enoyl <=> H+ + Glycerophosphoethanolamine + octadecenoate  (cytosol)
   Genes: bcor_RS00360

30. Lysophospholipase L2 (2-acylglycerophosphoethanolamine, n-C18:0) (rxn08843_c0), EC 3.1.1.5
   H2O + 2-Acyl-sn-glycero-3-phosphoethanolamine (n-C18:0) <=> H+ + Glycerophosphoethanolamine + ocdca  (cytosol)
   Genes: bcor_RS00360

31. Lysophospholipase L1 (2-acylglycerophosphoethanolamine, n-C14:0) (periplasm) (rxn08804_c0), EC 3.1.1.5
   H2O + 1-Acyl-sn-glycero-3-phosphoethanolamine tetradecanoyl <=> H+ + Glycerophosphoethanolamine + Myristic acid  (cytosol)
   Genes: bcor_RS00360

32. Lysophospholipase L1 (2-acylglycerophosphoethanolamine, n-C12:0) (periplasm) (rxn08803_c0), EC 3.1.1.5
   H2O + 1-Acyl-sn-glycero-3-phosphoethanolamine dodecanoyl <=> H+ + Glycerophosphoethanolamine + ddca  (cytosol)
   Genes: bcor_RS00360

33. Lysophospholipase L1 (2-acylglycerophosphoethanolamine, n-C16:0) (periplasm) (rxn08806_c0), EC 3.1.1.5
   H2O + 1-Acyl-sn-glycero-3-phosphoethanolamine hexadecanoyl <=> H+ + Palmitate + Glycerophosphoethanolamine  (cytosol)
   Genes: bcor_RS00360

34. Lysophospholipase L1 (2-acylglycerophosphoglycerol, n-C16:0) (periplasm) (rxn08813_c0), EC 3.1.1.5
   H2O + 1-Acyl-sn-glycero-3-phosphoglycerol hexadecanoyl <=> H+ + Palmitate + Glycerophosphoglycerol  (cytosol)
   Genes: bcor_RS00360

35. Lysophospholipase L2 (2-acylglycerophosphoglycerol, n-C16:0) (rxn08848_c0), EC 3.1.1.5
   H2O + 2-Acyl-sn-glycero-3-phosphoglycerol hexadecanoyl <=> H+ + Palmitate + Glycerophosphoglycerol  (cytosol)
   Genes: bcor_RS00360

36. Lysophospholipase L1 (2-acylglycerophosphoglycerol, n-C16:1) (periplasm) (rxn08814_c0), EC 3.1.1.5
   H2O + 1-Acyl-sn-glycero-3-phosphoglycerol hexadec-9-enoyl <=> H+ + Glycerophosphoglycerol + hexadecenoate  (cytosol)
   Genes: bcor_RS00360

37. Lysophospholipase L2 (2-acylglycerophosphoglycerol, n-C12:0) (rxn08845_c0), EC 3.1.1.5
   H2O + 2-Acyl-sn-glycero-3-phosphoglycerol dodecanoyl <=> H+ + ddca + Glycerophosphoglycerol  (cytosol)
   Genes: bcor_RS00360

38. Lysophospholipase L1 (2-acylglycerophosphoglycerol, n-C12:0) (periplasm) (rxn08810_c0), EC 3.1.1.5
   H2O + 1-Acyl-sn-glycero-3-phosphoglycerol dodecanoyl <=> H+ + ddca + Glycerophosphoglycerol  (cytosol)
   Genes: bcor_RS00360

39. Lysophospholipase L1 (2-acylglycerophosphoglycerol, n-C18:0) (periplasm) (rxn08815_c0), EC 3.1.1.5
   H2O + 1-Acyl-sn-glycero-3-phosphoglycerol octadecanoyl <=> H+ + ocdca + Glycerophosphoglycerol  (cytosol)
   Genes: bcor_RS00360

40. Lysophospholipase L2 (2-acylglycerophosphoglycerol, n-C18:0) (rxn08850_c0), EC 3.1.1.5
   H2O + 2-Acyl-sn-glycero-3-phosphoglycerol octadecanoyl <=> H+ + ocdca + Glycerophosphoglycerol  (cytosol)
   Genes: bcor_RS00360

41. Phospholipase A2 (phosphatidylglycerol, n-C18:0) (periplasm) (rxn09163_c0), EC 3.1.1.4
   H+ + ocdca + 1-Acyl-sn-glycero-3-phosphoglycerol octadecanoyl => H2O + Phosphatidylglycerol dioctadecanoyl  (cytosol)

42. Phospholipase A2 (phosphatidylethanolamine, n-C18:0) (periplasm) (rxn09156_c0), EC 3.1.1.4
   3 H+ + ocdca + L-2-Lysophosphatidylethanolamine => H2O + phosphatidylethanolamine dioctadecanoyl  (cytosol)

43. Lysophospholipase L1 (2-acylglycerophosphoglycerol, n-C14:1) (periplasm) (rxn08812_c0), EC 3.1.1.5
   H2O + 1-Acyl-sn-glycero-3-phosphoglycerol tetradec-7-enoyl <=> H+ + Glycerophosphoglycerol + tetradecenoate  (cytosol)
   Genes: bcor_RS00360

44. Lysophospholipase L2 (2-acylglycerophosphoglycerol, n-C14:0) (rxn08846_c0), EC 3.1.1.5
   H2O + 2-Acyl-sn-glycero-3-phosphoglycerol tetradecanoyl <=> H+ + Glycerophosphoglycerol + Myristic acid  (cytosol)
   Genes: bcor_RS00360

45. Lysophospholipase L2 (2-acylglycerophosphoglycerol, n-C18:1) (rxn08851_c0), EC 3.1.1.5
   H2O + 2-Acyl-sn-glycero-3-phosphoglycerol octadec-11-enoyl <=> H+ + Glycerophosphoglycerol + octadecenoate  (cytosol)
   Genes: bcor_RS00360

46. Lysophospholipase L1 (2-acylglycerophosphoglycerol, n-C14:0) (periplasm) (rxn08811_c0), EC 3.1.1.5
   H2O + 1-Acyl-sn-glycero-3-phosphoglycerol tetradecanoyl <=> H+ + Glycerophosphoglycerol + Myristic acid  (cytosol)
   Genes: bcor_RS00360

47. Lysophospholipase L1 (2-acylglycerophosphoglycerol, n-C18:1) (periplasm) (rxn08816_c0), EC 3.1.1.5
   H2O + 1-Acyl-sn-glycero-3-phosphoglycerol octadec-11-enoyl <=> H+ + Glycerophosphoglycerol + octadecenoate  (cytosol)
   Genes: bcor_RS00360

48. Lysophospholipase L2 (2-acylglycerophosphoglycerol, n-C16:1) (rxn08849_c0), EC 3.1.1.5
   H2O + 2-Acyl-sn-glycero-3-phosphoglycerol hexadec-9-enoyl <=> H+ + Glycerophosphoglycerol + hexadecenoate  (cytosol)
   Genes: bcor_RS00360

49. Lysophospholipase L2 (2-acylglycerophosphoethanolamine, n-C16:1) (rxn08842_c0), EC 3.1.1.5
   H2O + 2-Acyl-sn-glycero-3-phosphoethanolamine hexadec-9-enoyl <=> H+ + Glycerophosphoethanolamine + hexadecenoate  (cytosol)
   Genes: bcor_RS00360

50. Lysophospholipase L1 (2-acylglycerophosphoethanolamine, n-C14:1) (periplasm) (rxn08805_c0), EC 3.1.1.5
   H2O + 1-Acyl-sn-glycero-3-phosphoethanolamine tetradec-7-enoyl <=> H+ + Glycerophosphoethanolamine + tetradecenoate  (cytosol)
   Genes: bcor_RS00360

51. 1-tetradecanoyl-sn-glycerol 3-phosphate O-acyltransferase (n-C14:0) (rxn08084_c0), EC 2.3.1.51
   H+ + Myristoyl-ACP + 1-tetradecanoyl-sn-glycerol 3-phosphate => ACP + 1,2-ditetradecanoyl-sn-glycerol 3-phosphate  (cytosol)
   Genes: bcor_RS01190 and bcor_RS02610

52. 1-octadecanoyl-sn-glycerol 3-phosphate O-acyltransferase (n-C18:0) (rxn08088_c0), EC 2.3.1.51
   2 H+ + Octadecanoyl-ACP + 1-octadecanoyl-sn-glycerol 3-phosphate <=> ACP + 1,2-dioctadecanoyl-sn-glycerol 3-phosphate  (cytosol)
   Genes: bcor_RS01190 and bcor_RS02610

53. CDP-diacylglycerol synthetase (n-C18:0) (rxn08311_c0), EC 2.7.7.41
   CTP + 1,2-dioctadecanoyl-sn-glycerol 3-phosphate <=> PPi + H+ + CDP-1,2-dioctadecanoylglycerol  (cytosol)
   Genes: bcor_RS03015

54. Phosphatidylserine syntase (n-C18:0) (rxn09210_c0), EC 2.7.8.8
   L-Serine + CDP-1,2-dioctadecanoylglycerol => CMP + 2 H+ + phosphatidylserine dioctadecanoyl  (cytosol)

55. Phosphatidylserine decarboxylase (n-C18:0) (rxn09202_c0), EC 4.1.1.65
   2 H+ + phosphatidylserine dioctadecanoyl => CO2 + phosphatidylethanolamine dioctadecanoyl  (cytosol)

56. CDP-diacylglycerol synthetase (n-C14:0) (rxn08307_c0), EC 2.7.7.41
   CTP + 1,2-ditetradecanoyl-sn-glycerol 3-phosphate <=> PPi + H+ + CDP-1,2-ditetradecanoylglycerol  (cytosol)
   Genes: bcor_RS03015

57. 1-tetradecanoyl-sn-glycerol 3-phosphate O-acyltransferase (n-C12:0) (rxn08083_c0), EC 2.3.1.51
   H+ + Dodecanoyl-ACP + 1-dodecanoyl-sn-glycerol 3-phosphate => ACP + 1,2-didodecanoyl-sn-glycerol 3-phosphate  (cytosol)
   Genes: bcor_RS01190 and bcor_RS02610

58. CDP-diacylglycerol synthetase (n-C12:0) (rxn08306_c0), EC 2.7.7.41
   CTP + 1,2-didodecanoyl-sn-glycerol 3-phosphate <=> PPi + H+ + CDP-1,2-didodecanoylglycerol  (cytosol)
   Genes: bcor_RS03015

59. sn-Glycero-3-phosphocholine glycerophosphohydrolase (rxn00758_c0), EC 3.1.4.2, 3.1.4.46
   H2O + Glycerophosphocholine => H+ + Glycerol-3-phosphate + Choline  (cytosol)
   Genes: bcor_RS06685

60. 1-hexadecanoyl-sn-glycerol 3-phosphate O-acyltransferase (n-C16:0) (rxn08086_c0), EC 2.3.1.51
   H+ + Palmitoyl-ACP + 1-hexadecanoyl-sn-glycerol 3-phosphate => ACP + 1,2-dihexadecanoyl-sn-glycerol 3-phosphate  (cytosol)
   Genes: bcor_RS01190 and bcor_RS02610

61. CDP-diacylglycerol synthetase (n-C16:0) (rxn08309_c0), EC 2.7.7.41
   CTP + 1,2-dihexadecanoyl-sn-glycerol 3-phosphate <=> PPi + H+ + CDP-1,2-dihexadecanoylglycerol  (cytosol)
   Genes: bcor_RS03015

62. Lysophospholipase L1 (2-acylglycerophosphotidate, n-C14:1) (periplasm) (rxn08798_c0), EC 3.1.1.5
   H2O + 1-tetradec-7-enoyl-sn-glycerol 3-phosphate => 2 H+ + Glycerol-3-phosphate + tetradecenoate  (cytosol)
   Genes: bcor_RS00360

63. 1-tetradec-7-enoyl-sn-glycerol 3-phosphate O-acyltransferase (n-C14:1) (rxn08085_c0), EC 2.3.1.51
   H+ + Tetradecenoyl-ACP + 1-tetradec-7-enoyl-sn-glycerol 3-phosphate => ACP + 1,2-ditetradec-7-enoyl-sn-glycerol 3-phosphate  (cytosol)
   Genes: bcor_RS01190 and bcor_RS02610

64. CDP-diacylglycerol synthetase (n-C14:1) (rxn08308_c0), EC 2.7.7.41
   CTP + 1,2-ditetradec-7-enoyl-sn-glycerol 3-phosphate <=> PPi + H+ + CDP-1,2-ditetradec-7-enoylglycerol  (cytosol)
   Genes: bcor_RS03015

65. Lysophospholipase L2 (2-acylglycerophosphoglycerol, n-C14:1) (rxn08847_c0), EC 3.1.1.5
   H2O + 2-Acyl-sn-glycero-3-phosphoglycerol tetradec-7-enoyl => H+ + Glycerophosphoglycerol + tetradecenoate  (cytosol)
   Genes: bcor_RS00360

66. 1-octadec-7-enoyl-sn-glycerol 3-phosphate O-acyltransferase (n-C18:1) (rxn08089_c0), EC 2.3.1.51
   H+ + Octadecenoyl-ACP + 1-octadec-11-enoyl-sn-glycerol 3-phosphate => ACP + 1,2-dioctadec-11-enoyl-sn-glycerol 3-phosphate  (cytosol)
   Genes: bcor_RS01190 and bcor_RS02610

67. CDP-diacylglycerol synthetase (n-C18:1) (rxn08312_c0), EC 2.7.7.41
   CTP + 1,2-dioctadec-11-enoyl-sn-glycerol 3-phosphate <=> PPi + H+ + CDP-1,2-dioctadec-11-enoylglycerol  (cytosol)
   Genes: bcor_RS03015

68. Lysophospholipase L2 (2-acylglycerophosphoethanolamine, n-C14:1) (rxn08840_c0), EC 3.1.1.5
   H2O + 2-Acyl-sn-glycero-3-phosphoethanolamine tetradec-7-enoyl => H+ + Glycerophosphoethanolamine + tetradecenoate  (cytosol)
   Genes: bcor_RS00360

69. 1-hexadec-7-enoyl-sn-glycerol 3-phosphate O-acyltransferase (n-C16:1) (rxn08087_c0), EC 2.3.1.51
   H+ + Hexadecenoyl-ACP + 1-hexadec-9-enoyl-sn-glycerol 3-phosphate => ACP + 1,2-dihexadec-9-enoyl-sn-glycerol 3-phosphate  (cytosol)
   Genes: bcor_RS01190 and bcor_RS02610

70. CDP-diacylglycerol synthetase (n-C16:1) (rxn08310_c0), EC 2.7.7.41
   CTP + 1,2-dihexadec-9-enoyl-sn-glycerol 3-phosphate <=> PPi + H+ + CDP-1,2-dihexadec-9-enoylglycerol  (cytosol)
   Genes: bcor_RS03015

71. Lysophospholipase L1 (2-acylglycerophosphoethanolamine, n-C18:0) (periplasm) (rxn08808_c0), EC 3.1.1.5
   H2O + H+ + L-2-Lysophosphatidylethanolamine => Glycerophosphoethanolamine + ocdca  (cytosol)
   Genes: bcor_RS00360

72. Lysophospholipase L2 (2-acylglycerophosphotidate, n-C14:1) (rxn08819_c0), EC 3.1.1.5
   H2O + 2-tetradec-7-enoyl-sn-glycerol 3-phosphate => 2 H+ + Glycerol-3-phosphate + tetradecenoate  (cytosol)
   Genes: bcor_RS00360